One subsystem of allOutput (diCenzo-GC/S_meliloti_pSymA_swapping), a genome-scale metabolic model of an organism or community that the file does not name: 7 reactions and 11 genes.
The model file names no subsystems; reactions are grouped by the subsystem or pathway that their identifiers have in BiGG, VMH, KEGG or MetaCyc, so a group may be only a fragment of its pathway.

1. Trimethylamine-N-oxide formaldehyde-lyase, EC 4.1.2.32
   H+ + (CH3)3NO <=> Formaldehyde + (CH3)2NH  (cytosol)
   Genes: Annotated_BL225C.CDS.10346

2. S-(hydroxymethyl)glutathione synthase, EC 4.4.1.22
   GSH + Formaldehyde <=> S-(Hydroxymethyl)glutathione  (cytosol)
   Genes: Annotated_BL225C.CDS.13186

3. S-(hydroxymethyl)glutathione dehydrogenase, EC 1.-.-.-, 1.1.1.284
   NAD + S-(Hydroxymethyl)glutathione <=> NADH + H+ + S-Formylglutathione  (cytosol)
   Genes: Annotated_BL225C.CDS.13203 or Annotated_BL225C.CDS.8160

4. S-Formylglutathione hydrolase, EC 3.1.2.12
   H2O + S-Formylglutathione <=> GSH + H+ + Formate  (cytosol)
   Genes: Annotated_BL225C.CDS.13202 or Annotated_BL225C.CDS.8157

5. Trimethylamine dehydrogenase, EC 1.5.8.2
   H2O + (CH3)3N + Electron-transferring flavoprotein <=> Formaldehyde + (CH3)2NH + Reduced electron-transferring flavoprotein  (cytosol)
   Genes: Annotated_BL225C.CDS.11076

6. D-Fructose-1,6-bisphosphate 1-phosphohydrolase, EC 3.1.3.11
   H2O + D-fructose-1,6-bisphosphate => H+ + Phosphate + D-fructose-6-phosphate  (cytosol)
   Genes: Annotated_BL225C.CDS.13177 or unknown gene

7. D-Fructose-1,6-bisphosphate D-glyceraldehyde-3-phosphate-lyase, EC 4.1.2.13
   D-fructose-1,6-bisphosphate <=> Glycerone-phosphate + Glyceraldehyde3-phosphate  (cytosol)
   Genes: (Annotated_BL225C.CDS.12532 or Annotated_BL225C.CDS.13180) or Annotated_BL225C.CDS.9731

Subsystem: Methane metabolism